B_producta (DriesClose/Validation-PaRMMoSaHN): formaldehyde assimilation III (dihydroxyacetone cycle)
Organism: an organism or community that the file does not name
23 reactions and 11 genes.

reaction | equation | compartment | EC | gene rule | PMID
rxn00549_c0: D-Fructose-1,6-bisphosphate 1-phosphohydrolase | H2O + D-fructose-1,6-bisphosphate => Phosphate + D-fructose-6-phosphate | cytosol | 3.1.3.11 | OCPOBL_10690 | -
rxn00785_c0: D-Fructose 6-phosphate:D-glyceraldehyde-3-phosphate glycolaldehyde transferase | D-fructose-6-phosphate + Glyceraldehyde3-phosphate <=> D-Xylulose5-phosphate + D-Erythrose4-phosphate | cytosol | 2.2.1.1 | - | -
rxn01116_c0: D-Ribulose-5-phosphate 3-epimerase | D-Ribulose5-phosphate <=> D-Xylulose5-phosphate | cytosol | 5.1.3.1 | OCPOBL_02120 | -
rxn01200_c0: Sedoheptulose-7-phosphate:D-glyceraldehyde-3-phosphate glycolaldehyde transferase | Glyceraldehyde3-phosphate + Sedoheptulose7-phosphate <=> ribose-5-phosphate + D-Xylulose5-phosphate | cytosol | 2.2.1.1 | - | -
rxn00777_c0: D-ribose-5-phosphate aldose-ketose-isomerase | ribose-5-phosphate <=> D-Ribulose5-phosphate | cytosol | 5.3.1.6 | OCPOBL_14460 | -
rxn15114_c0: D-ribose-5-phosphate aldose-ketose-isomerase | alpha-D-Ribose 5-phosphate <=> D-Ribulose5-phosphate | cytosol | 5.3.1.6 | OCPOBL_14460 | -
rxn04443_c0: sedoheptulose-7-phosphate:D-glyceraldehyde-3-phosphate glycolaldehydetransferase | ribose-5-phosphate + Aminofructose 6-phosphate <=> Sedoheptulose7-phosphate + Iminoerythrose 4-phosphate | cytosol | 2.2.1.1 | - | -
rxn01333_c0: sedoheptulose-7-phosphate:D-glyceraldehyde-3-phosphate glyceronetransferase | Glyceraldehyde3-phosphate + Sedoheptulose7-phosphate <=> D-fructose-6-phosphate + D-Erythrose4-phosphate | cytosol | 2.2.1.2 | OCPOBL_22925 | -
rxn01334_c0: Sedoheptulose 1,7-bisphosphate D-glyceraldehyde-3-phosphate-lyase | Sedoheptulose 1,7-bisphosphate <=> Glycerone-phosphate + D-Erythrose4-phosphate | cytosol | 4.1.2.13, 4.1.2.7 | OCPOBL_10280 or OCPOBL_11125 or OCPOBL_14685 or OCPOBL_21585 | -
rxn00747_c0: D-glyceraldehyde-3-phosphate aldose-ketose-isomerase | Glyceraldehyde3-phosphate <=> Glycerone-phosphate | cytosol | 5.3.1.1 | OCPOBL_03765 | -
rxn00786_c0: D-fructose-1,6-bisphosphate D-glyceraldehyde-3-phosphate-lyase (glycerone-phosphate-forming) | D-fructose-1,6-bisphosphate <=> Glycerone-phosphate + Glyceraldehyde3-phosphate | cytosol | 4.1.2.13, 4.1.2.7 | OCPOBL_10280 or OCPOBL_11125 or OCPOBL_14685 or OCPOBL_21585 | -
rxn01870_c0: D-Fructose 1-phosphate D-glyceraldehyde-3-phosphate-lyase | D-fructose-1-phosphate <=> Glycerone-phosphate + D-Glyceraldehyde | cytosol | 4.1.2.13, 4.1.2.7 | OCPOBL_10280 or OCPOBL_11125 or OCPOBL_14685 or OCPOBL_21585 | -
rxn15116_c0: beta-D-fructose-1,6-bisphosphate D-glyceraldehyde-3-phosphate-lyase (glycerone-phosphate-forming) | 1,6-di-O-phosphonato-beta-D-fructofuranose <=> Glycerone-phosphate + Glyceraldehyde3-phosphate | cytosol | 4.1.2.13, 4.1.2.7 | OCPOBL_10280 or OCPOBL_11125 or OCPOBL_14685 or OCPOBL_21585 | -
rxn00781_c0: D-Glyceraldehyde-3-phosphate:NAD+ oxidoreductase(phosphorylating) | Phosphate + NAD + Glyceraldehyde3-phosphate <=> H+ + NADH + 1,3-Bisphospho-D-glycerate | cytosol | 1.2.1.12 | OCPOBL_03755 | -
rxn01100_c0: ATP:3-phospho-D-glycerate 1-phosphotransferase | ATP + 3-Phosphoglycerate <=> ADP + 1,3-Bisphospho-D-glycerate | cytosol | 2.7.2.3 | OCPOBL_03760 | -
rxn04676_c0: D-xylulose-5-phosphate:thiamin diphosphate glycolaldehydetransferase | TPP + D-Xylulose5-phosphate <=> Glyceraldehyde3-phosphate + 2-(1,2-Dihydroxyethyl)-TPP | cytosol | 2.2.1.1 | - | -
rxn15228_c0: Sedoheptulose-7-phosphate:D-glyceraldehyde-3-phosphate glycolaldehyde transferase | Glyceraldehyde3-phosphate + Sedoheptulose7-phosphate <=> D-Xylulose5-phosphate + alpha-D-Ribose 5-phosphate | cytosol | 2.2.1.1 | - | -
rxn15271_c0: beta-D-Fructose 6-phosphate:D-glyceraldehyde-3-phosphate glycolaldehyde transferase | Glyceraldehyde3-phosphate + 6-O-phosphonato-beta-D-fructofuranose <=> D-Xylulose5-phosphate + D-Erythrose4-phosphate | cytosol | 2.2.1.1 | - | -
rxn15630_c0: sedoheptulose-7-phosphate:D-glyceraldehyde-3-phosphate glycolaldehydetransferase | Aminofructose 6-phosphate + alpha-D-Ribose 5-phosphate <=> Sedoheptulose7-phosphate + Iminoerythrose 4-phosphate | cytosol | 2.2.1.1 | - | -
rxn04678_c0: D-Sedoheptulose-7-phosphate:thiamin diphosphate glycolaldehydetransferase | TPP + Sedoheptulose7-phosphate <=> ribose-5-phosphate + 2-(1,2-Dihydroxyethyl)-TPP | cytosol | 2.2.1.1 | - | -
rxn15640_c0: D-Sedoheptulose-7-phosphate:thiamin diphosphate glycolaldehydetransferase | TPP + Sedoheptulose7-phosphate <=> 2-(1,2-Dihydroxyethyl)-TPP + alpha-D-Ribose 5-phosphate | cytosol | 2.2.1.1 | - | -
rxn15494_c0: beta-D-Fructose 1,6-bisphosphate 1-phosphohydrolase | H2O + 1,6-di-O-phosphonato-beta-D-fructofuranose => Phosphate + 6-O-phosphonato-beta-D-fructofuranose | cytosol | 3.1.3.11 | OCPOBL_10690 | -
rxn33589_c0: Fructose-bisphosphatase | H2O + 1,6-di-O-phosphonato-beta-D-fructofuranose => Phosphate + D-fructose-6-phosphate | cytosol | 3.1.3.11 | OCPOBL_10690 | -